Pathway: Metabolic pathways - Nitrospira japonica (part 1 of 7)
KEGG pathway nja01100
Organism: Nitrospira japonica (Prokaryotes > Bacteria > Nitrospirota > Nitrospira)
Derived from the reference map by orthology, which does not show that the pathway is active here.
Class: Pathway map

[Fatty acid biosynthesis, elongation (module M00083, complete in this genome)]
1) Acetyl-[acyl-carrier protein] + Malonyl-[acyl-carrier protein] <=> Acetoacetyl-[acp]. Acetyl-[acyl-carrier protein] + Malonyl-[acyl-carrier protein] <=> Acetoacetyl-[acp] + CO2 + Acyl-carrier protein (R04355, EC 2.3.1.179, 2.3.1.41). Catalysed by 3-oxoacyl-[acyl-carrier-protein] synthase I: NSJP_0660; 3-oxoacyl-[acyl-carrier-protein] synthase II: fabF (NSJP_1772), fabF (NSJP_3515).
2) Acetoacetyl-[acp] <=> (3R)-3-Hydroxybutanoyl-[acyl-carrier protein]. (3R)-3-Hydroxybutanoyl-[acyl-carrier protein] + NADP+ <=> Acetoacetyl-[acp] + NADPH + H+ (R04533, EC 1.1.1.100). Catalysed by 3-oxoacyl-[acyl-carrier protein] reductase: fabG (NSJP_0430), fabG (NSJP_0657), NSJP_1044, fabG (NSJP_1770), fabG (NSJP_2789), fabG (NSJP_3410).
3) (3R)-3-Hydroxybutanoyl-[acyl-carrier protein] <=> But-2-enoyl-[acyl-carrier protein]. (3R)-3-Hydroxybutanoyl-[acyl-carrier protein] <=> But-2-enoyl-[acyl-carrier protein] + H2O (R04428, EC 4.2.1.59). Catalysed by 3-hydroxyacyl-[acyl-carrier-protein] dehydratase: fabZ (NSJP_0019).
4) But-2-enoyl-[acyl-carrier protein] <=> Butyryl-[acp]. Butyryl-[acp] + NAD+ <=> But-2-enoyl-[acyl-carrier protein] + NADH + H+ (R04429, EC 1.3.1.9). Catalysed by enoyl-[acyl-carrier protein] reductase I: fabI (NSJP_1365). Alternatively: Butyryl-[acp] + NADP+ <=> But-2-enoyl-[acyl-carrier protein] + NADPH + H+ (R04430, EC 1.3.1.10). Catalysed by enoyl-[acyl-carrier protein] reductase I: fabI.
5) Butyryl-[acp] + Malonyl-[acyl-carrier protein] <=> 3-Oxohexanoyl-[acp]. Butyryl-[acp] + Malonyl-[acyl-carrier protein] <=> 3-Oxohexanoyl-[acp] + CO2 + Acyl-carrier protein (R04952, EC 2.3.1.179, 2.3.1.41). Catalysed by 3-oxoacyl-[acyl-carrier-protein] synthase I: NSJP_0660; 3-oxoacyl-[acyl-carrier-protein] synthase II: fabF.
6) 3-Oxohexanoyl-[acp] <=> (3R)-3-Hydroxyhexanoyl-[acyl-carrier protein]. (3R)-3-Hydroxyhexanoyl-[acyl-carrier protein] + NADP+ <=> 3-Oxohexanoyl-[acp] + NADPH + H+ (R04953, EC 1.1.1.100). Catalysed by 3-oxoacyl-[acyl-carrier protein] reductase: fabG, NSJP_1044.
7) (3R)-3-Hydroxyhexanoyl-[acyl-carrier protein] <=> trans-Hex-2-enoyl-[acp]. (3R)-3-Hydroxyhexanoyl-[acyl-carrier protein] <=> trans-Hex-2-enoyl-[acp] + H2O (R04954, EC 4.2.1.59). Catalysed by 3-hydroxyacyl-[acyl-carrier-protein] dehydratase: fabZ.
8) trans-Hex-2-enoyl-[acp] <=> Hexanoyl-[acp]. Hexanoyl-[acp] + NAD+ <=> trans-Hex-2-enoyl-[acp] + NADH + H+ (R04955, EC 1.3.1.9). Catalysed by enoyl-[acyl-carrier protein] reductase I: fabI. Alternatively: Hexanoyl-[acp] + NADP+ <=> trans-Hex-2-enoyl-[acp] + NADPH + H+ (R04956, EC 1.3.1.10). Catalysed by enoyl-[acyl-carrier protein] reductase I: fabI.
9) Hexanoyl-[acp] + Malonyl-[acyl-carrier protein] <=> 3-Oxooctanoyl-[acp]. Hexanoyl-[acp] + Malonyl-[acyl-carrier protein] <=> 3-Oxooctanoyl-[acp] + CO2 + Acyl-carrier protein (R04957, EC 2.3.1.179, 2.3.1.41). Catalysed by 3-oxoacyl-[acyl-carrier-protein] synthase I: NSJP_0660; 3-oxoacyl-[acyl-carrier-protein] synthase II: fabF.
10) 3-Oxooctanoyl-[acp] <=> (3R)-3-Hydroxyoctanoyl-[acyl-carrier protein]. (3R)-3-Hydroxyoctanoyl-[acyl-carrier protein] + NADP+ <=> 3-Oxooctanoyl-[acp] + NADPH + H+ (R04536, EC 1.1.1.100). Catalysed by 3-oxoacyl-[acyl-carrier protein] reductase: fabG, NSJP_1044.
11) (3R)-3-Hydroxyoctanoyl-[acyl-carrier protein] <=> trans-Oct-2-enoyl-[acp]. (3R)-3-Hydroxyoctanoyl-[acyl-carrier protein] <=> trans-Oct-2-enoyl-[acp] + H2O (R04537, EC 4.2.1.59). Catalysed by 3-hydroxyacyl-[acyl-carrier-protein] dehydratase: fabZ.
12) trans-Oct-2-enoyl-[acp] <=> Octanoyl-[acp]. Octanoyl-[acp] + NAD+ <=> trans-Oct-2-enoyl-[acp] + NADH + H+ (R04958, EC 1.3.1.9). Catalysed by enoyl-[acyl-carrier protein] reductase I: fabI. Alternatively: Octanoyl-[acp] + NADP+ <=> trans-Oct-2-enoyl-[acp] + NADPH + H+ (R04959, EC 1.3.1.10). Catalysed by enoyl-[acyl-carrier protein] reductase I: fabI.
13) Octanoyl-[acp] + Malonyl-[acyl-carrier protein] <=> 3-Oxodecanoyl-[acp]. Octanoyl-[acp] + Malonyl-[acyl-carrier protein] <=> 3-Oxodecanoyl-[acp] + CO2 + Acyl-carrier protein (R04960, EC 2.3.1.179, 2.3.1.41). Catalysed by 3-oxoacyl-[acyl-carrier-protein] synthase I: NSJP_0660; 3-oxoacyl-[acyl-carrier-protein] synthase II: fabF.
14) 3-Oxodecanoyl-[acp] <=> (3R)-3-Hydroxydecanoyl-[acyl-carrier protein]. (3R)-3-Hydroxydecanoyl-[acyl-carrier protein] + NADP+ <=> 3-Oxodecanoyl-[acp] + NADPH (R04534, EC 1.1.1.100). Catalysed by 3-oxoacyl-[acyl-carrier protein] reductase: fabG, NSJP_1044.
15) (3R)-3-Hydroxydecanoyl-[acyl-carrier protein] <=> trans-Dec-2-enoyl-[acp]. (3R)-3-Hydroxydecanoyl-[acyl-carrier protein] <=> trans-Dec-2-enoyl-[acp] + H2O (R04535, EC 4.2.1.59). Catalysed by 3-hydroxyacyl-[acyl-carrier-protein] dehydratase: fabZ.
16) trans-Dec-2-enoyl-[acp] <=> Decanoyl-[acp]. Decanoyl-[acp] + NAD+ <=> trans-Dec-2-enoyl-[acp] + NADH + H+ (R04961, EC 1.3.1.9). Catalysed by enoyl-[acyl-carrier protein] reductase I: fabI. Alternatively: Decanoyl-[acp] + NADP+ <=> trans-Dec-2-enoyl-[acp] + NADPH + H+ (R04962, EC 1.3.1.10). Catalysed by enoyl-[acyl-carrier protein] reductase I: fabI.
17) Decanoyl-[acp] + Malonyl-[acyl-carrier protein] <=> 3-Oxododecanoyl-[acp]. Decanoyl-[acp] + Malonyl-[acyl-carrier protein] <=> 3-Oxododecanoyl-[acp] + CO2 + Acyl-carrier protein (R04963, EC 2.3.1.179, 2.3.1.41). Catalysed by 3-oxoacyl-[acyl-carrier-protein] synthase I: NSJP_0660; 3-oxoacyl-[acyl-carrier-protein] synthase II: fabF.
18) 3-Oxododecanoyl-[acp] <=> (3R)-3-Hydroxydodecanoyl-[acyl-carrier protein]. (3R)-3-Hydroxydodecanoyl-[acyl-carrier protein] + NADP+ <=> 3-Oxododecanoyl-[acp] + NADPH + H+ (R04964, EC 1.1.1.100). Catalysed by 3-oxoacyl-[acyl-carrier protein] reductase: fabG, NSJP_1044.
19) (3R)-3-Hydroxydodecanoyl-[acyl-carrier protein] <=> trans-Dodec-2-enoyl-[acp]. (3R)-3-Hydroxydodecanoyl-[acyl-carrier protein] <=> trans-Dodec-2-enoyl-[acp] + H2O (R04965, EC 4.2.1.59). Catalysed by 3-hydroxyacyl-[acyl-carrier-protein] dehydratase: fabZ.
20) trans-Dodec-2-enoyl-[acp] <=> Dodecanoyl-[acyl-carrier protein]. Dodecanoyl-[acyl-carrier protein] + NAD+ <=> trans-Dodec-2-enoyl-[acp] + NADH + H+ (R04724, EC 1.3.1.9). Catalysed by enoyl-[acyl-carrier protein] reductase I: fabI. Alternatively: Dodecanoyl-[acyl-carrier protein] + NADP+ <=> trans-Dodec-2-enoyl-[acp] + NADPH + H+ (R04725, EC 1.3.1.10). Catalysed by enoyl-[acyl-carrier protein] reductase I: fabI.
21) Dodecanoyl-[acyl-carrier protein] + Malonyl-[acyl-carrier protein] <=> 3-Oxotetradecanoyl-[acp]. Dodecanoyl-[acyl-carrier protein] + Malonyl-[acyl-carrier protein] <=> 3-Oxotetradecanoyl-[acp] + CO2 + Acyl-carrier protein (R04726, EC 2.3.1.179, 2.3.1.41). Catalysed by 3-oxoacyl-[acyl-carrier-protein] synthase I: NSJP_0660; 3-oxoacyl-[acyl-carrier-protein] synthase II: fabF.
22) 3-Oxotetradecanoyl-[acp] <=> (3R)-3-Hydroxytetradecanoyl-[acyl-carrier protein]. (3R)-3-Hydroxytetradecanoyl-[acyl-carrier protein] + NADP+ <=> 3-Oxotetradecanoyl-[acp] + NADPH + H+ (R04566, EC 1.1.1.100). Catalysed by 3-oxoacyl-[acyl-carrier protein] reductase: fabG, NSJP_1044.
23) (3R)-3-Hydroxytetradecanoyl-[acyl-carrier protein] <=> trans-Tetradec-2-enoyl-[acp]. (3R)-3-Hydroxytetradecanoyl-[acyl-carrier protein] <=> trans-Tetradec-2-enoyl-[acp] + H2O (R04568, EC 4.2.1.59). Catalysed by 3-hydroxyacyl-[acyl-carrier-protein] dehydratase: fabZ.
24) trans-Tetradec-2-enoyl-[acp] <=> Tetradecanoyl-[acp]. Tetradecanoyl-[acp] + NAD+ <=> trans-Tetradec-2-enoyl-[acp] + NADH + H+ (R04966, EC 1.3.1.9). Catalysed by enoyl-[acyl-carrier protein] reductase I: fabI. Alternatively: Tetradecanoyl-[acp] + NADP+ <=> trans-Tetradec-2-enoyl-[acp] + NADPH + H+ (R04967, EC 1.3.1.10). Catalysed by enoyl-[acyl-carrier protein] reductase I: fabI.
25) Tetradecanoyl-[acp] + Malonyl-[acyl-carrier protein] <=> 3-Oxohexadecanoyl-[acp]. Tetradecanoyl-[acp] + Malonyl-[acyl-carrier protein] <=> 3-Oxohexadecanoyl-[acp] + CO2 + Acyl-carrier protein (R04968, EC 2.3.1.179, 2.3.1.41). Catalysed by 3-oxoacyl-[acyl-carrier-protein] synthase I: NSJP_0660; 3-oxoacyl-[acyl-carrier-protein] synthase II: fabF.
26) 3-Oxohexadecanoyl-[acp] <=> (3R)-3-Hydroxypalmitoyl-[acyl-carrier protein]. (3R)-3-Hydroxypalmitoyl-[acyl-carrier protein] + NADP+ <=> 3-Oxohexadecanoyl-[acp] + NADPH + H+ (R04543, EC 1.1.1.100). Catalysed by 3-oxoacyl-[acyl-carrier protein] reductase: fabG, NSJP_1044.
27) (3R)-3-Hydroxypalmitoyl-[acyl-carrier protein] <=> trans-Hexadec-2-enoyl-[acp]. (3R)-3-Hydroxypalmitoyl-[acyl-carrier protein] <=> trans-Hexadec-2-enoyl-[acp] + H2O (R04544, EC 4.2.1.59). Catalysed by 3-hydroxyacyl-[acyl-carrier-protein] dehydratase: fabZ.
28) trans-Hexadec-2-enoyl-[acp] <=> Hexadecanoyl-[acp]. Hexadecanoyl-[acp] + NAD+ <=> trans-Hexadec-2-enoyl-[acp] + NADH + H+ (R04969, EC 1.3.1.9). Catalysed by enoyl-[acyl-carrier protein] reductase I: fabI. Alternatively: Hexadecanoyl-[acp] + NADP+ <=> trans-Hexadec-2-enoyl-[acp] + NADPH + H+ (R04970, EC 1.3.1.10). Catalysed by enoyl-[acyl-carrier protein] reductase I: fabI.

[Pentose phosphate pathway (Pentose phosphate cycle) (module M00004, complete in this genome)]
1) beta-D-Glucose 6-phosphate <=> D-Glucono-1,5-lactone 6-phosphate. beta-D-Glucose 6-phosphate + NADP+ <=> D-Glucono-1,5-lactone 6-phosphate + NADPH + H+ (R02736, EC 1.1.1.363, 1.1.1.49). Catalysed by glucose-6-phosphate 1-dehydrogenase: zwf (NSJP_2568), zwf (NSJP_2782), zwf (NSJP_3735). Alternatively: beta-D-Glucose 6-phosphate + NAD+ <=> D-Glucono-1,5-lactone 6-phosphate + NADH + H+ (R10907, EC 1.1.1.363). Catalysed by glucose-6-phosphate 1-dehydrogenase: zwf.
2) D-Glucono-1,5-lactone 6-phosphate <=> 6-Phospho-D-gluconate. D-Glucono-1,5-lactone 6-phosphate + H2O <=> 6-Phospho-D-gluconate (R02035, EC 3.1.1.31). Catalysed by 6-phosphogluconolactonase: pgl (NSJP_1400).
3) 6-Phospho-D-gluconate <=> D-Ribulose 5-phosphate. 6-Phospho-D-gluconate + NADP+ <=> D-Ribulose 5-phosphate + CO2 + NADPH + H+ (R01528, EC 1.1.1.44). Catalysed by 6-phosphogluconate dehydrogenase: NSJP_2569, yqeC (NSJP_3734). Alternatively: 6-Phospho-D-gluconate + NAD+ <=> D-Ribulose 5-phosphate + CO2 + NADH + H+ (R10221, EC 1.1.1.343). Catalysed by 6-phosphogluconate dehydrogenase: NSJP_2569, yqeC.
4) D-Ribulose 5-phosphate <=> D-Xylulose 5-phosphate (R01529, EC 5.1.3.1). Catalysed by ribulose-phosphate 3-epimerase: rpe (NSJP_1450).
5) From the product of step 3: D-Ribulose 5-phosphate <=> D-Ribose 5-phosphate. D-Ribose 5-phosphate <=> D-Ribulose 5-phosphate (R01056, EC 5.3.1.6). Catalysed by ribose 5-phosphate isomerase A: rpiA (NSJP_1398).
6) D-Ribose 5-phosphate + D-Xylulose 5-phosphate <=> Sedoheptulose 7-phosphate + D-Glyceraldehyde 3-phosphate. Sedoheptulose 7-phosphate + D-Glyceraldehyde 3-phosphate <=> D-Ribose 5-phosphate + D-Xylulose 5-phosphate (R01641, EC 2.2.1.1). Catalysed by transketolase: tktA (NSJP_3874).
7) Sedoheptulose 7-phosphate + D-Glyceraldehyde 3-phosphate <=> D-Erythrose 4-phosphate + D-Fructose 6-phosphate (R08575, EC 2.2.1.2). Catalysed by transaldolase: tal (NSJP_1536).
8) D-Erythrose 4-phosphate + D-Xylulose 5-phosphate <=> D-Fructose 6-phosphate + D-Glyceraldehyde 3-phosphate. D-Fructose 6-phosphate + D-Glyceraldehyde 3-phosphate <=> D-Erythrose 4-phosphate + D-Xylulose 5-phosphate (R01067, EC 2.2.1.1). Catalysed by transketolase: tktA.
9) D-Fructose 6-phosphate <=> alpha-D-Glucose 6-phosphate. alpha-D-Glucose 6-phosphate <=> D-Fructose 6-phosphate (R13199, EC 5.3.1.9). Catalysed by glucose-6-phosphate isomerase: pgi (NSJP_2854).
10) alpha-D-Glucose 6-phosphate <=> beta-D-Glucose 6-phosphate (R02739, EC 5.3.1.9). Catalysed by glucose-6-phosphate isomerase: pgi.

[Valine/isoleucine biosynthesis, pyruvate => valine / 2-oxobutanoate => isoleucine (module M00019, complete in this genome)]
1) Pyruvate <=> (S)-2-Acetolactate. (S)-2-Acetolactate + CO2 <=> 2 Pyruvate (R00226, EC 2.2.1.6). Catalysed by acetolactate synthase I/II/III large subunit: ilvI (NSJP_2012), NSJP_2796; acetolactate synthase I/III small subunit: ilvH (NSJP_2013).
2) (S)-2-Acetolactate <=> 3-Hydroxy-3-methyl-2-oxobutanoic acid (R05071, EC 1.1.1.86). Catalysed by ketol-acid reductoisomerase: ilvC (NSJP_2014).
3) 3-Hydroxy-3-methyl-2-oxobutanoic acid => (R)-2,3-Dihydroxy-3-methylbutanoate. (R)-2,3-Dihydroxy-3-methylbutanoate + NADP+ <=> 3-Hydroxy-3-methyl-2-oxobutanoic acid + NADPH + H+ (R04440, EC 1.1.1.86). Catalysed by ketol-acid reductoisomerase: ilvC.
- Alternative to steps 2-3: (S)-2-Acetolactate => (R)-2,3-Dihydroxy-3-methylbutanoate. (R)-2,3-Dihydroxy-3-methylbutanoate + NADP+ <=> (S)-2-Acetolactate + NADPH + H+ (R04439, EC 1.1.1.86). Catalysed by ketol-acid reductoisomerase: ilvC.
4) (R)-2,3-Dihydroxy-3-methylbutanoate <=> 3-Methyl-2-oxobutanoic acid. (R)-2,3-Dihydroxy-3-methylbutanoate <=> 3-Methyl-2-oxobutanoic acid + H2O (R04441, EC 4.2.1.9). Catalysed by dihydroxy-acid dehydratase: ilvD (NSJP_0227).
5) 3-Methyl-2-oxobutanoic acid <=> L-Valine. L-Valine + 2-Oxoglutarate <=> 3-Methyl-2-oxobutanoic acid + L-Glutamate (R01214, EC 2.6.1.42). Catalysed by branched-chain amino acid aminotransferase: NSJP_0496, ilvE (NSJP_2111).
6) New starting compound: 2-Oxobutanoate <=> (S)-2-Aceto-2-hydroxybutanoate. Pyruvate + 2-Oxobutanoate <=> (S)-2-Aceto-2-hydroxybutanoate + CO2 (R08648, EC 2.2.1.6). Catalysed by acetolactate synthase I/II/III large subunit: ilvI, NSJP_2796; acetolactate synthase I/III small subunit: ilvH.
7) (S)-2-Aceto-2-hydroxybutanoate <=> (R)-3-Hydroxy-3-methyl-2-oxopentanoate (R05069, EC 1.1.1.86). Catalysed by ketol-acid reductoisomerase: ilvC.
8) (R)-3-Hydroxy-3-methyl-2-oxopentanoate => (R)-2,3-Dihydroxy-3-methylpentanoate. (R)-2,3-Dihydroxy-3-methylpentanoate + NADP+ <=> (R)-3-Hydroxy-3-methyl-2-oxopentanoate + NADPH + H+ (R05068, EC 1.1.1.86). Catalysed by ketol-acid reductoisomerase: ilvC.
9) (R)-2,3-Dihydroxy-3-methylpentanoate <=> (S)-3-Methyl-2-oxopentanoic acid. (R)-2,3-Dihydroxy-3-methylpentanoate <=> (S)-3-Methyl-2-oxopentanoic acid + H2O (R05070, EC 4.2.1.9). Catalysed by dihydroxy-acid dehydratase: ilvD.
10) (S)-3-Methyl-2-oxopentanoic acid <=> L-Isoleucine. L-Isoleucine + 2-Oxoglutarate <=> (S)-3-Methyl-2-oxopentanoic acid + L-Glutamate (R02199, EC 2.6.1.42). Catalysed by branched-chain amino acid aminotransferase: NSJP_0496, ilvE.

[De novo purine biosynthesis, PRPP + glutamine => IMP (module M00048, complete in this genome)]
1) 5-Phospho-alpha-D-ribose 1-diphosphate + L-Glutamine <=> 5-Phosphoribosylamine. 5-Phosphoribosylamine + Diphosphate + L-Glutamate <=> L-Glutamine + 5-Phospho-alpha-D-ribose 1-diphosphate + H2O (R01072, EC 2.4.2.14). Catalysed by amidophosphoribosyltransferase: purF (NSJP_2450).
2) 5-Phosphoribosylamine <=> 5'-Phosphoribosylglycinamide. ATP + 5-Phosphoribosylamine + Glycine <=> ADP + Orthophosphate + 5'-Phosphoribosylglycinamide (R04144, EC 6.3.4.13). Catalysed by phosphoribosylamine---glycine ligase: purD (NSJP_3378).
3) 5'-Phosphoribosylglycinamide <=> 5'-Phosphoribosyl-N-formylglycinamide. 10-Formyltetrahydrofolate + 5'-Phosphoribosylglycinamide <=> Tetrahydrofolate + 5'-Phosphoribosyl-N-formylglycinamide (R04325, EC 2.1.2.2). Catalysed by phosphoribosylglycinamide formyltransferase 1: purN (NSJP_2202).
4) 5'-Phosphoribosyl-N-formylglycinamide <=> 2-(Formamido)-N1-(5'-phosphoribosyl)acetamidine. ATP + 5'-Phosphoribosyl-N-formylglycinamide + L-Glutamine + H2O <=> ADP + Orthophosphate + 2-(Formamido)-N1-(5'-phosphoribosyl)acetamidine + L-Glutamate (R04463, EC 6.3.5.3). Catalysed by phosphoribosylformylglycinamidine synthase subunit PurS: NSJP_2447; phosphoribosylformylglycinamidine synthase subunit PurQ / glutaminase: purQ (NSJP_2448); phosphoribosylformylglycinamidine synthase subunit PurL: purL (NSJP_2449).
5) 2-(Formamido)-N1-(5'-phosphoribosyl)acetamidine <=> Aminoimidazole ribotide. ATP + 2-(Formamido)-N1-(5'-phosphoribosyl)acetamidine <=> ADP + Orthophosphate + Aminoimidazole ribotide (R04208, EC 6.3.3.1). Catalysed by phosphoribosylformylglycinamidine cyclo-ligase: purM (NSJP_2074), purM (NSJP_2201).
6) Aminoimidazole ribotide <=> 5-Carboxyamino-1-(5-phospho-D-ribosyl)imidazole. ATP + Aminoimidazole ribotide + HCO3- <=> ADP + Orthophosphate + 5-Carboxyamino-1-(5-phospho-D-ribosyl)imidazole (R07404, EC 6.3.4.18). Catalysed by 5-(carboxyamino)imidazole ribonucleotide synthase: purK (NSJP_0521).
7) 5-Carboxyamino-1-(5-phospho-D-ribosyl)imidazole <=> 1-(5-Phospho-D-ribosyl)-5-amino-4-imidazolecarboxylate (R07405, EC 5.4.99.18). Catalysed by 5-(carboxyamino)imidazole ribonucleotide mutase: NSJP_0522.
8) 1-(5-Phospho-D-ribosyl)-5-amino-4-imidazolecarboxylate <=> 1-(5'-Phosphoribosyl)-5-amino-4-(N-succinocarboxamide)-imidazole. ATP + 1-(5-Phospho-D-ribosyl)-5-amino-4-imidazolecarboxylate + L-Aspartate <=> ADP + Orthophosphate + 1-(5'-Phosphoribosyl)-5-amino-4-(N-succinocarboxamide)-imidazole (R04591, EC 6.3.2.6). Catalysed by phosphoribosylaminoimidazole-succinocarboxamide synthase: purC (NSJP_2445).
9) 1-(5'-Phosphoribosyl)-5-amino-4-(N-succinocarboxamide)-imidazole <=> 1-(5'-Phosphoribosyl)-5-amino-4-imidazolecarboxamide. 1-(5'-Phosphoribosyl)-5-amino-4-(N-succinocarboxamide)-imidazole <=> Fumarate + 1-(5'-Phosphoribosyl)-5-amino-4-imidazolecarboxamide (R04559, EC 4.3.2.2). Catalysed by adenylosuccinate lyase: purB (NSJP_2442).
10) 1-(5'-Phosphoribosyl)-5-amino-4-imidazolecarboxamide <=> 1-(5'-Phosphoribosyl)-5-formamido-4-imidazolecarboxamide. 10-Formyltetrahydrofolate + 1-(5'-Phosphoribosyl)-5-amino-4-imidazolecarboxamide <=> Tetrahydrofolate + 1-(5'-Phosphoribosyl)-5-formamido-4-imidazolecarboxamide (R04560, EC 2.1.2.3). Catalysed by phosphoribosylaminoimidazolecarboxamide formyltransferase / IMP cyclohydrolase: purH (NSJP_3377).
11) 1-(5'-Phosphoribosyl)-5-formamido-4-imidazolecarboxamide <=> IMP. IMP + H2O <=> 1-(5'-Phosphoribosyl)-5-formamido-4-imidazolecarboxamide (R01127, EC 3.5.4.10). Catalysed by phosphoribosylaminoimidazolecarboxamide formyltransferase / IMP cyclohydrolase: purH.

[Glycolysis (Embden-Meyerhof pathway), glucose => pyruvate (module M00001, complete in this genome)]
1) alpha-D-Glucose <=> alpha-D-Glucose 6-phosphate. ATP + alpha-D-Glucose <=> ADP + alpha-D-Glucose 6-phosphate (R01786, EC 2.7.1.2). Catalysed by glucokinase: glk (NSJP_1399). Alternatively: Polyphosphate + alpha-D-Glucose <=> Polyphosphate + alpha-D-Glucose 6-phosphate (R02189, EC 2.7.1.63). Catalysed by polyphosphate glucokinase: NSJP_1160.
2) alpha-D-Glucose 6-phosphate <=> D-Fructose 6-phosphate. Reaction R13199 (pgi), as in step 9 of module M00004.
3) D-Fructose 6-phosphate <=> D-Fructose 1,6-bisphosphate. ATP + D-Fructose 6-phosphate <=> ADP + D-Fructose 1,6-bisphosphate (R00756, EC 2.7.1.11). Catalysed by 6-phosphofructokinase 1: NSJP_0907; ATP-dependent phosphofructokinase / diphosphate-dependent phosphofructokinase: pfkA (NSJP_2864).
4) D-Fructose 1,6-bisphosphate <=> Glycerone phosphate + D-Glyceraldehyde 3-phosphate (R01068, EC 4.1.2.13). Catalysed by fructose-bisphosphate aldolase, class I: fbaB (NSJP_4117).
5) Glycerone phosphate <=> D-Glyceraldehyde 3-phosphate. D-Glyceraldehyde 3-phosphate <=> Glycerone phosphate (R01015, EC 5.3.1.1). Catalysed by triosephosphate isomerase (TIM): tpiA (NSJP_2113).
6) D-Glyceraldehyde 3-phosphate <=> 3-Phospho-D-glyceroyl phosphate. D-Glyceraldehyde 3-phosphate + Orthophosphate + NAD+ <=> 3-Phospho-D-glyceroyl phosphate + NADH + H+ (R01061, EC 1.2.1.12). Catalysed by glyceraldehyde 3-phosphate dehydrogenase (phosphorylating): gapA (NSJP_2115).
7) 3-Phospho-D-glyceroyl phosphate <=> 3-Phospho-D-glycerate. ATP + 3-Phospho-D-glycerate <=> ADP + 3-Phospho-D-glyceroyl phosphate (R01512, EC 2.7.2.3). Catalysed by phosphoglycerate kinase: pgk (NSJP_2114).
8) 3-Phospho-D-glycerate <=> 2-Phospho-D-glycerate. 2-Phospho-D-glycerate <=> 3-Phospho-D-glycerate (R01518, EC 5.4.2.11, 5.4.2.12). Catalysed by 2,3-bisphosphoglycerate-dependent phosphoglycerate mutase: gpmA (NSJP_1523); 2,3-bisphosphoglycerate-independent phosphoglycerate mutase: apgM (NSJP_0748).
9) 2-Phospho-D-glycerate <=> Phosphoenolpyruvate. 2-Phospho-D-glycerate <=> Phosphoenolpyruvate + H2O (R00658, EC 4.2.1.11). Catalysed by enolase 1/2/3: eno (NSJP_4083).
10) Phosphoenolpyruvate <=> Pyruvate. ATP + Pyruvate <=> ADP + Phosphoenolpyruvate (R00200, EC 2.7.1.40). Catalysed by pyruvate kinase: pyk (NSJP_0906).

[Lysine biosynthesis, DAP aminotransferase pathway, aspartate => lysine (module M00527, complete in this genome)]
1) L-Aspartate <=> 4-Phospho-L-aspartate. ATP + L-Aspartate <=> ADP + 4-Phospho-L-aspartate (R00480, EC 2.7.2.4). Catalysed by aspartate kinase: lysC (NSJP_0747).
2) 4-Phospho-L-aspartate <=> L-Aspartate 4-semialdehyde. L-Aspartate 4-semialdehyde + Orthophosphate + NADP+ <=> 4-Phospho-L-aspartate + NADPH + H+ (R02291, EC 1.2.1.11). Catalysed by aspartate-semialdehyde dehydrogenase: asd (NSJP_2021).
3) L-Aspartate 4-semialdehyde <=> (2S,4S)-4-Hydroxy-2,3,4,5-tetrahydrodipicolinate. L-Aspartate 4-semialdehyde + Pyruvate <=> (2S,4S)-4-Hydroxy-2,3,4,5-tetrahydrodipicolinate + H2O (R10147, EC 4.3.3.7). Catalysed by 4-hydroxy-tetrahydrodipicolinate synthase: dapA (NSJP_1532).
4) (2S,4S)-4-Hydroxy-2,3,4,5-tetrahydrodipicolinate <=> 2,3,4,5-Tetrahydrodipicolinate. 2,3,4,5-Tetrahydrodipicolinate + NAD+ + H2O <=> (2S,4S)-4-Hydroxy-2,3,4,5-tetrahydrodipicolinate + NADH + H+ (R04198, EC 1.17.1.8). Catalysed by 4-hydroxy-tetrahydrodipicolinate reductase: dapB (NSJP_1533). Alternatively: 2,3,4,5-Tetrahydrodipicolinate + NADP+ + H2O <=> (2S,4S)-4-Hydroxy-2,3,4,5-tetrahydrodipicolinate + NADPH + H+ (R04199, EC 1.17.1.8). Catalysed by 4-hydroxy-tetrahydrodipicolinate reductase: dapB.
5) 2,3,4,5-Tetrahydrodipicolinate <=> LL-2,6-Diaminoheptanedioate. LL-2,6-Diaminoheptanedioate + 2-Oxoglutarate <=> 2,3,4,5-Tetrahydrodipicolinate + L-Glutamate + H2O (R07613, EC 2.6.1.83). Catalysed by LL-diaminopimelate aminotransferase: dapL (NSJP_1546).
6) LL-2,6-Diaminoheptanedioate <=> meso-2,6-Diaminoheptanedioate (R02735, EC 5.1.1.7). Catalysed by diaminopimelate epimerase: dapF (NSJP_1614).
7) meso-2,6-Diaminoheptanedioate <=> L-Lysine. meso-2,6-Diaminoheptanedioate <=> L-Lysine + CO2 (R00451, EC 4.1.1.20). Catalysed by diaminopimelate decarboxylase: lysA (NSJP_1531).

[Deoxyribonucleotide biosynthesis, ADP/GDP/CDP/UDP => dATP/dGTP/dCTP/dUTP (module M00053, complete in this genome)]
1) ADP <=> dADP. dADP + Thioredoxin disulfide + H2O <=> Thioredoxin + ADP (R02017, EC 1.17.4.1). Catalysed by ribonucleoside-diphosphate reductase alpha chain: nrdA (NSJP_1688), nrdZ (NSJP_2635), nrdJ (NSJP_3192); ribonucleoside-diphosphate reductase beta chain: NSJP_1689.
2) dADP <=> dATP. ATP + dADP <=> ADP + dATP (R01137, EC 2.7.4.6). Catalysed by nucleoside-diphosphate kinase: ndk (NSJP_3564).
3) New starting compound: GDP <=> dGDP. dGDP + Thioredoxin disulfide + H2O <=> GDP + Thioredoxin (R02019, EC 1.17.4.1). Catalysed by ribonucleoside-diphosphate reductase alpha chain: nrdA, nrdZ, nrdJ; ribonucleoside-diphosphate reductase beta chain: NSJP_1689.
4) dGDP <=> dGTP. ATP + dGDP <=> ADP + dGTP (R01857, EC 2.7.4.6). Catalysed by nucleoside-diphosphate kinase: ndk.
5) New starting compound: CDP <=> dCDP. dCDP + Thioredoxin disulfide + H2O <=> Thioredoxin + CDP (R02024, EC 1.17.4.1). Catalysed by ribonucleoside-diphosphate reductase alpha chain: nrdA, nrdZ, nrdJ; ribonucleoside-diphosphate reductase beta chain: NSJP_1689.
6) dCDP <=> dCTP. ATP + dCDP <=> ADP + dCTP (R02326, EC 2.7.4.6). Catalysed by nucleoside-diphosphate kinase: ndk.
7) New starting compound: UDP <=> dUDP. dUDP + Thioredoxin disulfide + H2O <=> Thioredoxin + UDP (R02018, EC 1.17.4.1). Catalysed by ribonucleoside-diphosphate reductase alpha chain: nrdA, nrdZ, nrdJ; ribonucleoside-diphosphate reductase beta chain: NSJP_1689.
8) dUDP <=> dUTP. ATP + dUDP <=> ADP + dUTP (R02331, EC 2.7.4.6). Catalysed by nucleoside-diphosphate kinase: ndk.

[PreQ1 biosynthesis, GTP => 7-Aminomethyl-7-deazaguanine (module M00988, complete in this genome)]
1) GTP <=> Formamidopyrimidine nucleoside triphosphate. GTP + H2O <=> Formamidopyrimidine nucleoside triphosphate (R00428, EC 3.5.4.16). Catalysed by GTP cyclohydrolase IA: folE (NSJP_0405).
2) Formamidopyrimidine nucleoside triphosphate <=> 2,5-Diaminopyrimidine nucleoside triphosphate. Formamidopyrimidine nucleoside triphosphate + H2O <=> 2,5-Diaminopyrimidine nucleoside triphosphate + Formate (R05046, EC 3.5.4.16). Catalysed by GTP cyclohydrolase IA: folE.
3) 2,5-Diaminopyrimidine nucleoside triphosphate <=> 2,5-Diamino-6-(5'-triphosphoryl-3',4'-trihydroxy-2'-oxopentyl)-amino-4-oxopyrimidine (R05048, EC 3.5.4.16). Catalysed by GTP cyclohydrolase IA: folE.
4) 2,5-Diamino-6-(5'-triphosphoryl-3',4'-trihydroxy-2'-oxopentyl)-amino-4-oxopyrimidine <=> 7,8-Dihydroneopterin 3'-triphosphate. 7,8-Dihydroneopterin 3'-triphosphate + H2O <=> 2,5-Diamino-6-(5'-triphosphoryl-3',4'-trihydroxy-2'-oxopentyl)-amino-4-oxopyrimidine (R04639, EC 3.5.4.16). Catalysed by GTP cyclohydrolase IA: folE.
5) 7,8-Dihydroneopterin 3'-triphosphate <=> 6-Carboxy-5,6,7,8-tetrahydropterin. 7,8-Dihydroneopterin 3'-triphosphate + H2O <=> 6-Carboxy-5,6,7,8-tetrahydropterin + Acetaldehyde + Triphosphate (R09959, EC 4.1.2.50). Catalysed by 6-pyruvoyltetrahydropterin/6-carboxytetrahydropterin synthase: pts (NSJP_0406), NSJP_0585.
6) 6-Carboxy-5,6,7,8-tetrahydropterin <=> 7-Carboxy-7-carbaguanine. 6-Carboxy-5,6,7,8-tetrahydropterin <=> 7-Carboxy-7-carbaguanine + Ammonia (R10002, EC 4.3.99.3). Catalysed by 7-carboxy-7-deazaguanine synthase: queE (NSJP_1317).
7) 7-Carboxy-7-carbaguanine <=> 7-Cyano-7-carbaguanine. 2 ATP + Ammonia + 7-Carboxy-7-carbaguanine <=> 2 AMP + 2 Diphosphate + 7-Cyano-7-carbaguanine (R09978, EC 6.3.4.20). Catalysed by 7-cyano-7-deazaguanine synthase: queC (NSJP_2278).
8) 7-Cyano-7-carbaguanine <=> 7-Aminomethyl-7-carbaguanine. 7-Aminomethyl-7-carbaguanine + 2 NADP+ <=> 7-Cyano-7-carbaguanine + 2 NADPH + 2 H+ (R07605, EC 1.7.1.13). Catalysed by 7-cyano-7-deazaguanine reductase: queF (NSJP_1784).

[Citrate cycle, first carbon oxidation, oxaloacetate => 2-oxoglutarate (module M00010, complete in this genome)]
1) Oxaloacetate + Acetyl-CoA <=> Citrate. Citrate + CoA <=> Acetyl-CoA + H2O + Oxaloacetate (R00351, EC 2.3.3.1, 2.3.3.5). Catalysed by citrate synthase: gltA (NSJP_3431); 2-methylcitrate synthase: gltA (NSJP_3431), prpC (NSJP_0558).
2) Citrate <=> Isocitrate. Citrate <=> cis-Aconitate + H2O (R01325, EC 4.2.1.3). Catalysed by aconitate hydratase: acnA (NSJP_1801). Then: Isocitrate <=> cis-Aconitate + H2O (R01900, EC 4.2.1.3). Catalysed by aconitate hydratase: acnA. Alternatively: Citrate <=> Isocitrate (R01324, EC 4.2.1.3). Catalysed by aconitate hydratase: acnA.
3) Isocitrate <=> 2-Oxoglutarate. Isocitrate + NADP+ <=> Oxalosuccinate + NADPH + H+ (R01899, EC 1.1.1.42). Catalysed by isocitrate dehydrogenase: icd (NSJP_1802). Then: Oxalosuccinate <=> 2-Oxoglutarate + CO2 (R00268, EC 1.1.1.42). Catalysed by isocitrate dehydrogenase: icd. Alternatively: Isocitrate + NADP+ <=> 2-Oxoglutarate + CO2 + NADPH + H+ (R00267, EC 1.1.1.42). Catalysed by isocitrate dehydrogenase: icd.

[UDP-MurNAc biosynthesis, Fru-6P => UDP-MurNAc (module M00995, complete in this genome)]
1) D-Fructose 6-phosphate <=> D-Glucosamine 6-phosphate. L-Glutamine + D-Fructose 6-phosphate <=> L-Glutamate + D-Glucosamine 6-phosphate (R00768, EC 2.6.1.16). Catalysed by glutamine---fructose-6-phosphate transaminase (isomerizing): glmS (NSJP_4090).
2) D-Glucosamine 6-phosphate <=> alpha-D-Glucosamine 1-phosphate. alpha-D-Glucosamine 1-phosphate <=> D-Glucosamine 6-phosphate (R02060, EC 5.4.2.10). Catalysed by phosphoglucosamine mutase: glmM (NSJP_3568).
3) alpha-D-Glucosamine 1-phosphate <=> N-Acetyl-alpha-D-glucosamine 1-phosphate. Acetyl-CoA + alpha-D-Glucosamine 1-phosphate <=> CoA + N-Acetyl-alpha-D-glucosamine 1-phosphate (R05332, EC 2.3.1.157). Catalysed by bifunctional UDP-N-acetylglucosamine pyrophosphorylase / glucosamine-1-phosphate N-acetyltransferase: glmU (NSJP_4091).
4) N-Acetyl-alpha-D-glucosamine 1-phosphate <=> UDP-N-acetyl-alpha-D-glucosamine. UTP + N-Acetyl-alpha-D-glucosamine 1-phosphate <=> Diphosphate + UDP-N-acetyl-alpha-D-glucosamine (R00416, EC 2.7.7.23). Catalysed by bifunctional UDP-N-acetylglucosamine pyrophosphorylase / glucosamine-1-phosphate N-acetyltransferase: glmU.
5) UDP-N-acetyl-alpha-D-glucosamine <=> UDP-N-acetyl-3-(1-carboxyvinyl)-D-glucosamine. Phosphoenolpyruvate + UDP-N-acetyl-alpha-D-glucosamine <=> UDP-N-acetyl-3-(1-carboxyvinyl)-D-glucosamine + Orthophosphate (R00660, EC 2.5.1.7). Catalysed by UDP-N-acetylglucosamine 1-carboxyvinyltransferase: murA (NSJP_2003).
6) UDP-N-acetyl-3-(1-carboxyvinyl)-D-glucosamine <=> UDP-N-acetylmuramate. UDP-N-acetylmuramate + NAD+ <=> UDP-N-acetyl-3-(1-carboxyvinyl)-D-glucosamine + NADH + H+ (R03191, EC 1.3.1.98). Catalysed by UDP-N-acetylmuramate dehydrogenase: murB (NSJP_1735). Alternatively: UDP-N-acetylmuramate + NADP+ <=> UDP-N-acetyl-3-(1-carboxyvinyl)-D-glucosamine + NADPH + H+ (R03192, EC 1.3.1.98). Catalysed by UDP-N-acetylmuramate dehydrogenase: murB.
